One subsystem of AGORA2 Streptococcus agalactiae CCUG 37737, a genome-scale metabolic model of Streptococcus agalactiae CCUG 37737, version 2.01: 14 reactions and 17 genes.

- ATP + NAD+ → ADP + H+ + NADP+ in the cytosol. NAD Kinase (EC 2.7.1.23), encoded by SAG0060_RS120510.
- dTTP + NAD+ → dTDP + H+ + NADP+ in the cytosol. NAD kinase (dTTP) (EC 2.7.1.23), encoded by SAG0060_RS120510.
- ATP + H+ + NMN → NAD+ + Diphosphate in the cytosol. nicotinamide-nucleotide adenylyltransferase (EC 2.7.7.1, 2.7.7.18), encoded by SAG0060_RS118010.
- ADP + H+ + NMN → ATP + N-Ribosylnicotinamide in the cytosol. NMN phosphatase (EC 3.1.3.2), encoded by SAG0060_RS121015.
- phosphate + N-Ribosylnicotinamide ⇌ H+ + Nicotinamide + alpha-D-Ribose 1-phosphate in the cytosol. Purine-Nucleoside Phosphorylase (EC 2.4.2.-, 2.4.2.1), encoded by (SAG0060_RS116240 or SAG0060_RS116250) or SAG0060_RS116250 or (deoD or WP_000173383.1 or WP_001866071.1).
- H2O + Nicotinamide → Nicotinate + Ammonium in the cytosol. nicotinamidase (EC 3.5.1.19), encoded by SAG0060_RS118070.
- H+ + Nicotinate + 5-Phospho-alpha-D-ribose 1-diphosphate → Nicotinate D-ribonucleotide + Diphosphate in the cytosol. NAPRTase (EC 2.4.2.11), encoded by SAG0060_RS118840 or QOR44_RS01680.
- ATP + H+ + Nicotinate D-ribonucleotide → Deamino-NAD+ + Diphosphate in the cytosol. Nicotinate-Nucleotide Adenylyltransferase (EC 2.7.7.1, 2.7.7.18), encoded by 1154811.3.880_4.peg.
- ATP + Deamino-NAD+ + Ammonium → AMP + H+ + NAD+ + Diphosphate in the cytosol. NAD synthase (nh3) (EC 6.3.1.5, 6.3.5.1), encoded by 1154811.3.708.peg.
- ATP + Deamino-NAD+ + L-glutamine + H2O → AMP + L-glutamate + H+ + NAD+ + Diphosphate in the cytosol. NAD Synthase (Glutamine-Hydrolysing) (EC 6.3.5.1), encoded by WP_001042256.1.
- 5,6-Dimethylbenzimidazole + Nicotinate D-ribonucleotide → N1-(5-Phospho-alpha-D-ribosyl)-5,6-dimethylbenzimidazole + H+ + Nicotinate in the cytosol. Nicotinate-nucleotide dimethylbenzimidazole phosphoribosyltransferase (EC 2.4.2.21), no gene assigned.
- H+ + Nicotinate + alpha-D-Ribose 1-phosphate ⇌ Nicotinate D-ribonucleoside + phosphate in the cytosol. nucleotide phosphatase (EC 2.4.2.1), encoded by (SAG0060_RS116240 or SAG0060_RS116250) or (deoD or WP_000173383.1 or WP_001866071.1).
- H2O + Nicotinate D-ribonucleotide → Nicotinate D-ribonucleoside + phosphate in the cytosol. Nicotinate D-Ribonucleotide Phosphohydrolase (EC 3.1.3.-, 3.1.3.5), encoded by SAG0060_RS119765.
- Hydrogen peroxide + H+ + NADH → 2 H2O + NAD+ in the cytosol. NADH peroxidase, encoded by (SAG0060_RS113335 or SAG0060_RS118935) or (SAG0060_RS118935 or SAG0060_RS113335).

Subsystem: NAD metabolism